menaquinol-6 biosynthesis in Stanieria cyanosphaera
Subsystem of Stanieria-Cyanosphaera (paromita98/RECONSTRUCTION-OF-GENOME-SCALE-METABOLIC-MODEL), a genome-scale metabolic model of Stanieria cyanosphaera. It holds 3 reactions.

- S-Adenosyl-L-methionine + Demethylphylloquinone → H+ + S-Adenosyl-homocysteine + Vitamin K1 in the cytosol. rxn04674 (EC 2.1.1.163), no gene assigned.
- S-Adenosyl-L-methionine + 2-Demethylmenaquinol 8 → H+ + S-Adenosyl-homocysteine + Menaquinol 8 in the cytosol. S-adenosylmethione:2-demthylmenaquinole methyltransferase (menaquinone 8) (EC 2.1.1.163), no gene assigned.
- S-Adenosyl-L-methionine + 2-[(2E,6E,10E,14E,18E)-3,7,11,15,19,23-hexamethyltetracosa-2,6,10,14,18,22-hexaen-1-yl]naphthalene-1,4-diol → H+ + S-Adenosyl-homocysteine + Menaquinol6 in the cytosol. RXN-9220 (EC 2.1.1.163), no gene assigned.